One subsystem of Citrobacter_portucalensis_Metacyc (JunGeng/Microbiota-D3), a genome-scale metabolic model of Citrobacter portucalensis: 3 reactions and 3 genes.

1. glucose-6-phosphate dehydrogenase;glucose-6-phosphate 1-dehydrogenase;NADP+-dependent glucose-6-phosphate dehydrogenase, EC 1.1.1.49
   D-glucose-6-phosphate + NADP+ => 6-phospho D-glucono-1,5-lactone + NADPH + H+  (system)
   Genes: WP_003833817.1

2. 6-phosphogluconolactonase, EC 3.1.1.31
   6-phospho D-glucono-1,5-lactone + H2O => D-gluconate 6-phosphate + H+  (system)
   Genes: pgl [WP_020996535.1]

3. phosphohexose isomerase;phosphoglucose isomerase;glucose-6-phosphate isomerase;Glucose-6-phosphate isomerase;glucose 6-phosphate isomerase, EC 5.3.1.9
   D-glucose-6-phosphate <=> beta-D-fructofuranose 6-phosphate  (system)
   Genes: pgi [WP_003826559.1]

Subsystem: formaldehyde oxidation I